Glutamate metabolism in Rhodococcus erythropolis PR4
Subsystem of AGORA2 Rhodococcus erythropolis PR4, a genome-scale metabolic model of Rhodococcus erythropolis PR4, version 2.01. It holds 13 reactions and 30 genes.

- D-Glutamate <=> L-glutamate in the cytosol. glutamate racemase (EC 5.1.1.3), encoded by 234621.6.2261.peg. MetaNetX MNXR31606.
- 2-Oxoglutarate + L-alanine <=> L-glutamate + Pyruvate in the cytosol. L-Alanine Transaminase (EC 2.6.1.2), encoded by 234621.6.1804.peg. Rhea 19456; KEGG R00258; MetaNetX MNXR95698.
- ATP + L-glutamate + Ammonium => ADP + L-glutamine + H+ + phosphate in the cytosol. Glutamine Synthetase (EC 6.3.1.2), encoded by 234621.6.4140_18.peg or 234621.6.4166_18.peg or 234621.6.4374_19.peg. Rhea 16172; KEGG R00253; MetaNetX MNXR100024.
- L-glutamine + H2O => L-glutamate + Ammonium in the cytosol. glutaminase (EC 1.4.1.13, 1.4.7.1, 3.5.1.2, 3.5.1.38, 4.3.3.6, 6.3.4.2, 6.3.5.2, 6.3.5.4, 6.3.5.5), encoded by 234621.6.3331.peg. Rhea 15892; KEGG R00256; MetaNetX MNXR100030.
- L-glutamate + H+ => 4-Aminobutanoate + CO2 in the cytosol. Glutamate Decarboxylase (EC 4.1.1.15), encoded by g.461.peg.3535 or g.461.peg.3764. Rhea 17788; KEGG R00261; MetaNetX MNXR95942.
- 4-Aminobutanoate + 2-Oxoglutarate => L-glutamate + Succinic semialdehyde in the cytosol. 4-aminobutyrate transaminase (EC 2.6.1.19), encoded by g.461.peg.5896 or g.461.peg.732.
- L-glutamate + H2O + NAD+ => 2-Oxoglutarate + H+ + NADH + Ammonium in the cytosol. glutamate dehydrogenase (NAD) (EC 1.4.1.4), encoded by 234621.6.1024_7.peg or 234621.6.4357_7.peg or 234621.6.5684_7.peg. MetaNetX MNXR82979.
- L-glutamate + H2O + NADP+ <=> 2-Oxoglutarate + H+ + NADPH + Ammonium in the cytosol. glutamate dehydrogenase (NADP) (EC 1.4.1.4), encoded by 234621.6.4376_8.peg. MetaNetX MNXR82980.
- 2 L-glutamate + NADP+ <=> 2-Oxoglutarate + L-glutamine + H+ + NADPH in the cytosol. L-Glutamate:NADP+ oxidoreductase (transaminating) (EC 1.4.1.13), encoded by (g.461.peg.4371 or g.461.peg.3664) and (g.461.peg.5386 or g.461.peg.3624 or g.461.peg.4618). MetaNetX MNXR31609.
- 2-Oxoglutarate + L-glutamine + H+ + NADH => 2 L-glutamate + NAD+ in the cytosol. glutamate synthase (NADH2) (EC 1.4.1.13), encoded by 234621.6.3855_2.peg or 234621.6.3856_1.peg or 234621.6.481_1.peg or 234621.6.482_2.peg or 234621.6.6249_1.peg. MetaNetX MNXR31608.
- 2-Oxoglutarate + L-glutamine + H+ + NADPH => 2 L-glutamate + NADP+ in the cytosol. glutamate synthase (NADPH) (EC 1.4.1.13), encoded by 234621.6.peg.3855 or 234621.6.peg.3856 or 234621.6.peg.481 or 234621.6.peg.482 or 234621.6.peg.6249.
- 1-Pyrroline-5-carboxylate + 2 H2O + NAD+ => L-glutamate + H+ + NADH in the cytosol. 1-pyrroline-5-carboxylate dehydrogenase (EC 1.5.1.12), encoded by g.461.peg.4421. MetaNetX MNXR69619.
- L-Glutamate 5-semialdehyde + H2O + NAD+ => L-glutamate + 2 H+ + NADH in the cytosol. 1-pyrroline-5-carboxylate dehydrogenase (EC 1.5.1.12), encoded by g.461.peg.4421. MetaNetX MNXR32297.